Caffeine metabolism in an organism or community that the file does not name
Subsystem of S6_minglc_871_04-11-2021 (andreas-wagner-uzh/community-assembly-2022), a genome-scale metabolic model of an organism or community that the file does not name. It holds 6 reactions.
The model file names no subsystems; reactions are grouped by the subsystem or pathway that their identifiers have in BiGG, VMH, KEGG or MetaCyc, so a group may be only a fragment of its pathway.

1. S-adenosyl-L-methionine:1,7-dimethylxanthine N3-methyltransferase
   S-Adenosyl-L-methionine + Paraxanthine -> S-Adenosyl-homocysteine + Caffeine  (cytosol)

2. rxn07762
   NADPH + O2 + H+ + Caffeine -> H2O + NADP + Formaldehyde + Theophylline  (cytosol)

3. rxn07765
   NADH + O2 + H+ + Theophylline -> H2O + NAD + Formaldehyde + 1-Methylxanthine  (cytosol)

4. rxn07754
   NADPH + O2 + H+ + Theobromine -> H2O + NADP + Formaldehyde + 3-Methylxanthine  (cytosol)

5. 7-methylxanthosine ribohydrolase
   H2O + 7-Methylxanthosine -> H+ + rib-D + 7-Methylxanthine  (cytosol)

6. rxn07756
   NADPH + O2 + H+ + 7-Methylxanthine -> H2O + NADP + Formaldehyde + xan  (cytosol)